bin1 (pavan-kumar-s/community_modelling): linustatin bioactivation
Organism: an organism or community that the file does not name
16 reactions and 4 genes.

- H2O + CELB → 2 beta-D-Glucose in the cytosol. cellobiose glucohydrolase (EC 3.2.1.21), encoded by NODE_1_212846_215029 or NODE_1_1331952_1333292 or NODE_1_1137870_1139270.
- H2O + CELB → 2 D-Glucose in the cytosol. cellobiose glucohydrolase (EC 3.2.1.21), encoded by NODE_1_212846_215029 or NODE_1_1331952_1333292 or NODE_1_1137870_1139270.
- H2O + alpha-Methyl-D-glucoside ⇌ D-Glucose + Methanol in the cytosol. beta-glucosidase (methyl-alpha-D-glucoside) (EC 3.2.1.21), encoded by NODE_1_212846_215029 or NODE_1_1331952_1333292 or NODE_1_1137870_1139270.
- H2O + beta-Methylglucoside ⇌ D-Glucose + Methanol in the cytosol. beta-glucosidase (EC 3.2.1.21), encoded by NODE_1_212846_215029 or NODE_1_1331952_1333292 or NODE_1_1137870_1139270.
- H2O + beta-D-Glucosyl-2-coumarinate → D-Glucose + 2-Coumarinate in the cytosol. beta-D-Glucosyl-2-coumarinate glucohydrolase (EC 3.2.1.21), encoded by NODE_1_212846_215029 or NODE_1_1331952_1333292 or NODE_1_1137870_1139270.
- H2O + D-Glucoside → D-Glucose + ROH in the cytosol. D-Glucoside glucohydrolase (EC 3.2.1.21), encoded by NODE_1_212846_215029 or NODE_1_1331952_1333292 or NODE_1_1137870_1139270.
- H2O + Cyanoglycoside → D-Glucose + Cyanohydrin in the cytosol. Cyanoglycoside glucohydrolase (EC 3.2.1.21), encoded by NODE_1_212846_215029 or NODE_1_1331952_1333292 or NODE_1_1137870_1139270.
- Cyanohydrin ⇌ HCN + Ketone in the cytosol. Cyanohydrin ketone-lyase (EC 4.1.2.10), encoded by NODE_3_358419_356803.
- H2O + beta-Cellobiose → 2 beta-D-Glucose in the cytosol. cellobiose glucohydrolase (EC 3.2.1.21), encoded by NODE_1_212846_215029 or NODE_1_1331952_1333292 or NODE_1_1137870_1139270.
- H2O + alpha-Cellobiose → 2 ALPHA-D-GLUCOSE in the cytosol. cellobiose glucohydrolase (EC 3.2.1.21), encoded by NODE_1_212846_215029 or NODE_1_1331952_1333292 or NODE_1_1137870_1139270.
- H2O + Cyanoglycoside → beta-D-Glucose + Cyanohydrin in the cytosol. Cyanoglycoside glucohydrolase (EC 3.2.1.21), encoded by NODE_1_212846_215029 or NODE_1_1331952_1333292 or NODE_1_1137870_1139270.
- H2O + Cyanoglycoside → Cyanohydrin + ALPHA-D-GLUCOSE in the cytosol. Cyanoglycoside glucohydrolase (EC 3.2.1.21), encoded by NODE_1_212846_215029 or NODE_1_1331952_1333292 or NODE_1_1137870_1139270.
- H2O + beta-D-Glucosyl-2-coumarinate → beta-D-Glucose + 2-Coumarinate in the cytosol. beta-D-Glucosyl-2-coumarinate glucohydrolase (EC 3.2.1.21), encoded by NODE_1_212846_215029 or NODE_1_1331952_1333292 or NODE_1_1137870_1139270.
- H2O + beta-D-Glucosyl-2-coumarinate → 2-Coumarinate + ALPHA-D-GLUCOSE in the cytosol. beta-D-Glucosyl-2-coumarinate glucohydrolase (EC 3.2.1.21), encoded by NODE_1_212846_215029 or NODE_1_1331952_1333292 or NODE_1_1137870_1139270.
- H2O + Cellulose → beta-D-Glucose in the cytosol. 1,4-beta-D-Glucan glucohydrolase (EC 3.2.1.21), encoded by NODE_1_212846_215029 or NODE_1_1331952_1333292 or NODE_1_1137870_1139270.
- 499 H2O + Cellulose-e0 → 500 D-Glucose in the extracellular space. Extracellular cellulose degradation (EC 3.2.1.21), encoded by NODE_1_212846_215029 or NODE_1_1331952_1333292 or NODE_1_1137870_1139270.